bin85.mdl (vicru93/Community-scale-metabolic-modelling-in-AD): Methane metabolism
Organism: an organism or community that the file does not name
4 reactions and 4 genes.
The model file names no subsystems; reactions are grouped by the subsystem or pathway that their identifiers have in BiGG, VMH, KEGG or MetaCyc, so a group may be only a fragment of its pathway.

- GSH + Formaldehyde ⇌ S-(Hydroxymethyl)glutathione in the cytosol. S-(hydroxymethyl)glutathione synthase (EC 4.4.1.22), no gene assigned.
- ATP + D-fructose-6-phosphate → ADP + H+ + D-fructose-1,6-bisphosphate in the cytosol. ATP:D-fructose-6-phosphate 1-phosphotransferase (EC 2.7.1.11), encoded by bin85.fa_assembly.RAST.CDS.2138_mRNA and bin85.fa_assembly.RAST.CDS.2138.
- D-fructose-1,6-bisphosphate ⇌ Glycerone-phosphate + Glyceraldehyde3-phosphate in the cytosol. D-fructose-1,6-bisphosphate D-glyceraldehyde-3-phosphate-lyase (glycerone-phosphate-forming) (EC 4.1.2.13), encoded by bin85.fa_assembly.RAST.CDS.1317 and bin85.fa_assembly.RAST.CDS.1317_mRNA.
- H2O + D-fructose-1,6-bisphosphate → Phosphate + D-fructose-6-phosphate in the cytosol. D-Fructose-1,6-bisphosphate 1-phosphohydrolase (EC 3.1.3.11), no gene assigned.

Genes: bin85.fa_assembly.RAST.CDS.2138_mRNA, bin85.fa_assembly.RAST.CDS.2138, bin85.fa_assembly.RAST.CDS.1317, bin85.fa_assembly.RAST.CDS.1317_mRNA